SRR9275410.asm1 (Gibbons-Lab/2021_microbiome_course_data): Purine metabolism
Organism: an organism or community that the file does not name
11 reactions and 9 genes.
The model file names no subsystems; reactions are grouped by the subsystem or pathway that their identifiers have in BiGG, VMH, KEGG or MetaCyc, so a group may be only a fragment of its pathway.

1. DGTP:pyruvate 2-O-phosphotransferase, cytosol (AGPOP), EC 2.7.1.40
   DGDP + H+ + Phosphoenolpyruvate -> DGTP + Pyruvate  (cytosol)
   Genes: k141_62_185
   Rhea 30791, 30792; KEGG R01858; MetaNetX MNXR95613

2. ANTDR
   ATP + Reduced FMN -> DATP + FMN C17H19N4O9P + H2O  (cytosol)
   Genes: k141_14_11

3. AP3S
   ADP + ATP + 4 H+ -> P1,P3-Bis(5-adenosyl) triphosphate + Diphosphate  (cytosol)
   Genes: k141_14_117

4. TPHAP
   H2O + P1,P3-Bis(5-adenosyl) triphosphate -> ADP + AMP + 5 H+  (cytosol)

5. Deoxyguanosine kinase (DGNSK), EC 2.7.1.113, 2.7.1.145, 2.7.1.74
   ATP + Deoxyguanosine -> ADP + DGMP + H+  (cytosol)
   Genes: k141_3_28
   Rhea 19201, 19202; KEGG R01967; MetaNetX MNXR97323

6. GDPDPKE
   ATP + GTP + 6 H+ -> AMP + PppGpp  (cytosol)
   Genes: k141_30_43 or k141_87_14

7. GDTPR
   H2O + PppGpp -> 8 H+ + Phosphate + Guanosine 3',5'-bis(diphosphate)  (cytosol)
   Genes: k141_30_43 or k141_62_154

8. PPGPPDPE
   H2O + PppGpp -> GTP + 7 H+ + Diphosphate  (cytosol)
   Genes: k141_87_14

9. Ribosylpyrimidine nucleosidase (GNNUC), EC 3.2.2.1, 3.2.2.8
   Guanosine + H2O -> Guanine + D-Ribose  (cytosol)
   Genes: k141_48_12 or k141_70_143
   Rhea 30771, 30772; KEGG R01677; MetaNetX MNXR100392

10. RNTR2_2
   Reduced FMN + GTP -> DGTP + FMN C17H19N4O9P + H2O  (cytosol)
   Genes: k141_14_11

11. DATP:pyruvate O2-phosphotransferase Purine metabolism EC:2.7.1.40 (r0280)
   DADP + H+ + Phosphoenolpyruvate -> DATP + Pyruvate  (cytosol)
   Genes: k141_62_185
   Rhea 30727, 30728; KEGG R01138; MetaNetX MNXR97145